One subsystem of SRR9206305.asm1 (Gibbons-Lab/2021_microbiome_course_data), a genome-scale metabolic model of an organism or community that the file does not name: 4 reactions and 4 genes.
The model file names no subsystems; reactions are grouped by the subsystem or pathway that their identifiers have in BiGG, VMH, KEGG or MetaCyc, so a group may be only a fragment of its pathway.

- FMN C17H19N4O9P + H+ + NADPH => Flavin mononucleotide reduced C17H21N4O9P + NADP+ in the cytosol. FMN reductase  NADPH dependent, encoded by k141_40_82.
- 2 H+ [cytosol] + Menaquinol 7 [cytosol] + 0.5 O2 [cytosol] => H2O [cytosol] + 2 H+ [extracellular space] + Menaquinone 7 [cytosol]. Menaquinol oxidase  71 protons, encoded by k141_166_31.
- H+ + Menaquinone 7 + NADH => Menaquinol 7 + NAD+ in the cytosol. NADH dehydrogenase  Menaquinone 7  no proton, encoded by k141_172_32.
- 2 H+ [cytosol] + Menaquinol 7 [cytosol] + Nitrate [cytosol] => H2O [cytosol] + 2 H+ [extracellular space] + Menaquinone 7 [cytosol] + Nitrite [cytosol]. Nitrate reductase, encoded by k141_179_6.

Subsystem: Membrane bioenergetics